# De Novo Triacylglycerol Biosynthesis TG(a-21:0/15:0/a-13:0) (SMP0037994, PW038898)

Organism: Homo sapiens
Category: Metabolic

## Summary
A triglyceride (TG, triacylglycerol, TAG, or triacylglyceride) is an ester derived from glycerol and three fatty acids. Triglycerides are the main constituents of body fat in humans and other animals, as well as vegetable fat. They are also present in the blood to enable the bidirectional transference of adipose fat and blood glucose from the liver, and are a major component of human skin oils. (Wikipedia) De novo biosynthesis of triglycerides is also known as the phosphatidic acid pathway, and it is mainly associated with the liver and adipose tissue. All membrane-localized enzymes are coloured dark green in the image. First, dihydroxyacetone phosphate (or glycerone phosphate) from glycolysis is used by the cytosolic enzyme glycerol-3-phosphate dehydrogenase [NAD(+)] to synthesize sn-glycerol 3-phosphate. Second, the mitochondrial outer membrane enzyme glycerol-3-phosphate acyltransferase esterifies an acyl-group to the sn-1 position of sn-glycerol 3-phosphate to form 1-acyl-sn-glycerol 3-phosphate (lysophosphatidic acid or LPA). The next three steps are localized to the endoplasmic reticulum membrane. The enzyme 1-acyl-sn-glycerol-3-phosphate acyltransferase converts LPA into phosphatidic acid (1,2-diacyl-sn-glycerol 3-phosphate) by esterifying an acyl-group to the sn-2 position of the glycerol backbone. Next, magnesium-dependent phosphatidate phosphatase catalyzes the conversion of phosphatidic acid into diacylglycerol. Last, the enzyme diacylglycerol O-acyltransferase synthesizes triacylglycerol from diacylglycerol and a fatty acyl-CoA.

## Proteins
Glycerol-3-phosphate acyltransferase 1, mitochondrial (GPAM, Q9HCL2); Glycerol-3-phosphate dehydrogenase [NAD(+)], cytoplasmic (GPD1, P21695); 1-acyl-sn-glycerol-3-phosphate acyltransferase alpha (AGPAT1, Q99943); Diacylglycerol O-acyltransferase 1 (DGAT1, O75907); Phosphatidate phosphatase LPIN1 (LPIN1, Q14693)

## Metabolites
Anteisoheneicosanoyl-CoA; Anteisotridecanoyl-CoA; Coenzyme A; DG(a-21:0/15:0/0:0); Dihydroxyacetone phosphate; Glycerol 3-phosphate; Hydrogen Ion; LPA(a-21:0/0:0); NAD; NADH; PA(a-21:0/15:0); Pentadecanoyl-CoA; Phosphate; TG(a-21:0/15:0/a-13:0); Water

## Reactions and transport
1. NADH + Dihydroxyacetone phosphate + Hydrogen Ion => NAD + Glycerol 3-phosphate; catalyst: Glycerol-3-phosphate dehydrogenase [NAD(+)], cytoplasmic (GPD1)
2. Anteisoheneicosanoyl-CoA + Glycerol 3-phosphate => Coenzyme A + LPA(a-21:0/0:0); catalyst: Glycerol-3-phosphate acyltransferase 1, mitochondrial (GPAM)
3. Pentadecanoyl-CoA + LPA(a-21:0/0:0) => Coenzyme A + PA(a-21:0/15:0); catalyst: 1-acyl-sn-glycerol-3-phosphate acyltransferase alpha (AGPAT1)
4. Water + PA(a-21:0/15:0) => DG(a-21:0/15:0/0:0) + Phosphate; catalyst: Phosphatidate phosphatase LPIN1 (LPIN1)
5. DG(a-21:0/15:0/0:0) + Anteisotridecanoyl-CoA => Coenzyme A + TG(a-21:0/15:0/a-13:0); catalyst: Diacylglycerol O-acyltransferase 1 (DGAT1)

## Linked pathways
Glycolysis via Dihydroxyacetone phosphate

## References
PMID 18238778, PMID 21873652, PMID 16214399, PMID 8944226, PMID 24549054, PMID 7772607, PMID 14702039, PMID 17974005